AGORA 1.03 Capnocytophaga granulosa ATCC 51502: Thiamine metabolism
Organism: Capnocytophaga granulosa ATCC 51502
3 reactions and 2 genes.

1. thiazole phosphate synthesis (THZPSN)
   ATP + L-cysteine + 1-deoxy-D-xylulose 5-phosphate + L-tyrosine → 4-Hydroxy-benzyl alcohol + 4-Methyl-5-(2-phosphoethyl)-thiazole + L-alanine + AMP + carbon dioxide + Water + proton + Diphosphate  (cytosol)
   Genes: unknown genes and g.32240.CDS.1242 and unknown genes

2. thiamine kinase (TMK), EC 2.7.1.89
   ATP + Thiamin → ADP + proton + Thiamin monophosphate  (cytosol)

3. thiamine-phosphate kinase (TMPK), EC 2.7.4.16
   ATP + Thiamin monophosphate → ADP + Thiamine diphosphate  (cytosol)
   Genes: g.32240.CDS.292